KBase model GCF_000284255.1: Reactions with no subsystem (part 1 of 2)
Organism: Rubrivivax gelatinosus IL144
248 reactions and 239 genes.

1. FACOAL160(ISO), EC 6.2.1.3
   ATP + CoA + fa6 → PPi + AMP + fa6coa  (cytosol)
   Genes: RGE_RS22495 and RGE_RS14720 and RGE_RS14710 and RGE_RS02965 and RGE_RS18185 and RGE_RS14525 and RGE_RS08160 and RGE_RS22885 and RGE_RS21105 and RGE_RS03805 and RGE_RS01765

2. isohexadecanoyl-1-acylglycerol-3-phosphate O-acyltransferase, EC 2.3.1.51
   fa6coa + 1-isohexadecanoyl-sn-glycerol 3-phosphate → CoA + H+ + 1,2-diisohexadecanoyl-sn-glycerol 3-phosphate  (cytosol)
   Genes: RGE_RS20460 and RGE_RS04990 and RGE_RS21280

3. isohexadecanoyl-phosphatidate cytidylyltransferase, EC 2.7.7.41
   CTP + 1,2-diisohexadecanoyl-sn-glycerol 3-phosphate ⇌ PPi + H+ + CDP-1,2-diisohexadecanoylglycerol  (cytosol)
   Genes: RGE_RS13290 and RGE_RS04985

4. isohexadecanoyl-CDPdiacylglycerol-serine O-phosphatidyltransferase, EC 2.7.8.8
   L-Serine + CDP-1,2-diisohexadecanoylglycerol → CMP + 2 H+ + Diisohexadecanoylphosphatidylserine  (cytosol)
   Genes: RGE_RS10670 and RGE_RS13660

5. isohexadecanoyl-phosphatidylserine decarboxylase, EC 4.1.1.65
   2 H+ + Diisohexadecanoylphosphatidylserine ⇌ CO2 + Diisohexadecanoylphosphatidylethanolamine  (cytosol)
   Genes: RGE_RS19960

6. isohexadecanoyl-CDPdiacylglycerol:sn-glycerol-3-phosphate 3-phosphatidyltransferase, EC 2.7.8.5
   Glycerol-3-phosphate + CDP-1,2-diisohexadecanoylglycerol ⇌ CMP + Diisohexadecanoylphosphatidylglycerophosphate  (cytosol)
   Genes: RGE_RS07985

7. isohexadecanoyl-Phosphatidylglycerophosphate phosphohydrolase, EC 3.1.3.27
   H2O + Diisohexadecanoylphosphatidylglycerophosphate → Phosphate + H+ + Diisohexadecanoylphosphatidylglycerol  (cytosol)
   Genes: RGE_RS22095

8. isohexadecanoyl-cardiolipin synthase
   2 Diisohexadecanoylphosphatidylglycerol ⇌ Glycerol + Isohexadecanoylcardiolipin (B. subtilis)  (cytosol)
   Genes: RGE_RS13925 and RGE_RS01845 and RGE_RS05385

9. stearoyl-cardiolipin synthase
   2 Phosphatidylglycerol dioctadecanoyl ⇌ Glycerol + Stearoylcardiolipin (B. subtilis)  (cytosol)
   Genes: RGE_RS13925 and RGE_RS01845 and RGE_RS05385

10. isoheptadecanoyl-cardiolipin synthase
   2 Diisoheptadecanoylphosphatidylglycerol ⇌ Glycerol + Isoheptadecanoylcardiolipin (B. subtilis)  (cytosol)
   Genes: RGE_RS13925 and RGE_RS01845 and RGE_RS05385

11. anteisoheptadecanoyl-cardiolipin synthase
   2 Dianteisoheptadecanoylphosphatidylglycerol ⇌ Glycerol + Anteisoheptadecanoylcardiolipin (B. subtilis)  (cytosol)
   Genes: RGE_RS13925 and RGE_RS01845 and RGE_RS05385

12. myristoyl-cardiolipin synthase
   2 Phosphatidylglycerol ditetradecanoyl ⇌ Glycerol + Myristoylcardiolipin (B. subtilis)  (cytosol)
   Genes: RGE_RS13925 and RGE_RS01845 and RGE_RS05385

13. isopentadecanoyl-cardiolipin synthase
   2 Diisopentadecanoylphosphatidylglycerol ⇌ Glycerol + Isopentadecanoylcardiolipin (B. subtilis)  (cytosol)
   Genes: RGE_RS13925 and RGE_RS01845 and RGE_RS05385

14. palmitoyl-cardiolipin synthase
   2 Phosphatidylglycerol dihexadecanoyl ⇌ Glycerol + Palmitoylcardiolipin (B. subtilis)  (cytosol)
   Genes: RGE_RS13925 and RGE_RS01845 and RGE_RS05385

15. isotetradecanoyl-cardiolipin synthase
   2 Diisotetradecanoylphosphatidylglycerol ⇌ Glycerol + Isotetradecanoylcardiolipin (B. subtilis)  (cytosol)
   Genes: RGE_RS13925 and RGE_RS01845 and RGE_RS05385

16. anteisopentadecanoyl-cardiolipin synthase
   2 Dianteisopentadecanoylphosphatidylglycerol ⇌ Glycerol + Anteisopentadecanoylcardiolipin (B. subtilis)  (cytosol)
   Genes: RGE_RS13925 and RGE_RS01845 and RGE_RS05385

17. GramNegativeBiomass auto biomass
   35.5403 H2O + 40.1102 ATP + 0.00309647 NAD + 0.00309647 NADP + 0.00309647 CoA + 0.00309647 FAD + 0.00309647 Pyridoxal phosphate + 0.00309647 S-Adenosyl-L-methionine + 0.219088 L-Glutamate + 0.00309647 Heme + 0.00309647 Mn2+ + 0.50987 Glycine + 0.00309647 Zn2+ + 0.427934 L-Alanine + 0.135407 GTP + 0.285438 L-Lysine + 0.200831 L-Aspartate + 0.00309647 GSH + 0.00309647 Sulfate + 0.246697 L-Arginine + 0.0841036 CTP + 0.219088 L-Glutamine + 0.179456 L-Serine + 0.00309647 TPP + 0.00309647 Cu2+ + 0.127801 L-Methionine + 0.0908319 UTP + 0.00309647 Ca2+ + 0.0472019 L-Tryptophan + 0.154519 L-Phenylalanine + 0.120677 L-Tyrosine + 0.0761465 L-Cysteine + 0.00309647 Tetrahydrofolate + 0.00309647 Cl- + 0.375389 L-Leucine + 0.00922589 dATP + 0.00309647 Putrescine + 0.0792636 L-Histidine + 0.184355 L-Proline + 0.200831 L-Asparagine + 0.00309647 Co2+ + 0.352233 L-Valine + 0.211073 L-Threonine + 0.00309647 Calomide + 0.00309647 10-Formyltetrahydrofolate + 0.00309647 K+ + 0.00309647 Riboflavin + 0.0228084 dGTP + 0.00309647 Mg + 0.00309647 Spermidine + 0.241799 L-Isoleucine + 0.00309647 5-Methyltetrahydrofolate + 0.0228084 dCTP + 0.00922589 TTP + 0.00309647 Siroheme + 0.0250106 Bactoprenyl diphosphate + 0.00309647 Fe2+ + 0.00309647 fe3 + 0.00309647 ACP + 0.00309647 2-Demethylmenaquinone 8 + 0.0250106 core oligosaccharide lipid A + 0.00309647 Menaquinone 8 + 0.010648 phosphatidylethanolamine dioctadecanoyl + 0.010648 Phosphatidylglycerol dioctadecanoyl + 0.00309647 Ubiquinone-8 + 0.0250106 Peptidoglycan polymer (n subunits) + 0.010648 Diisoheptadecanoylphosphatidylethanolamine + 0.010648 Dianteisoheptadecanoylphosphatidylethanolamine + 0.010648 Diisoheptadecanoylphosphatidylglycerol + 0.010648 Dianteisoheptadecanoylphosphatidylglycerol + 0.010648 Stearoylcardiolipin (B. subtilis) + 0.010648 Isoheptadecanoylcardiolipin (B. subtilis) + 0.010648 Anteisoheptadecanoylcardiolipin (B. subtilis) + Protein biosynthesis + DNA replication + RNA transcription → 40 ADP + 39.9969 Phosphate + 0.484587 PPi + 40 H+ + 0.00309647 Dimethylbenzimidazole + 0.00309647 Cobinamide + Biomass + 0.00309647 apo-ACP + 0.0250106 Peptidoglycan polymer (n-1 subunits)  (cytosol)

18. Teichoic acid (glucose substituted) export, EC 3.6.3.40
   Prenol-45n teichoic acid-glucose substituted + Peptidoglycan polymer (n-1 subunits) ⇌ H+ + Undecaprenylphosphate + glycerol teichoic acid (n=45), linked, glucose substituted  (cytosol)
   Genes: RGE_RS02135

19. Teichoic acid (unsubstituted) export, EC 3.6.3.40
   Prenol-45n teichoic acid + Peptidoglycan polymer (n-1 subunits) ⇌ H+ + Undecaprenylphosphate + glycerol teichoic acid (n=45), linked, unsubstituted  (cytosol)
   Genes: RGE_RS02135

20. Teichoic acid (D-alanine substituted) export, EC 3.6.3.40
   Prenol-45n teichoic acid-alanine substituted + Peptidoglycan polymer (n-1 subunits) ⇌ H+ + Undecaprenylphosphate + glycerol teichoic acid (n=45), linked, D-ala substituted  (cytosol)
   Genes: RGE_RS02135

21. Peptidoglycan subunit synthesis
   Undecaprenyl-diphospho-N-acetylmuramoyl--N-acetylglucosamine-L-ala-D-glu-meso-2-6-diaminopimeloyl-D-ala-D-ala + Peptidoglycan polymer (n-1 subunits) ⇌ Bactoprenyl diphosphate + Peptidoglycan polymer (n subunits)  (cytosol)
   Genes: RGE_RS04000 and RGE_RS05970

22. isohexadecanoyl-Diacylglycerol kinase, EC 2.7.1.107
   ATP + 1,2-Diisohexadecanoyl-sn-glycerol ⇌ ADP + 1,2-diisohexadecanoyl-sn-glycerol 3-phosphate  (cytosol)
   Genes: RGE_RS13700

23. isohexadecanoyl-glycerol-3-phosphate O-acyltransferase, EC 2.3.1.15
   Glycerol-3-phosphate + fa6coa → CoA + 1-isohexadecanoyl-sn-glycerol 3-phosphate  (cytosol)
   Genes: RGE_RS20090 and RGE_RS09085

24. 14-methyl-pentadecanoyl-ACP:[acyl-carrier-protein] transferase, EC 2.3.1.0
   CoA + 2 H+ + 14-methyl-pentadecanoyl-ACP ⇌ fa6coa + ACP  (cytosol)
   Genes: RGE_RS20080

25. [Acyl-carrier-protein] acetyltransferase
   CoA + Myristoyl-ACP ⇌ Myristoyl-CoA + ACP  (cytosol)
   Genes: RGE_RS20080

26. myristoyl-glycerol-3-phosphate O-acyltransferase, EC 2.3.1.15
   Glycerol-3-phosphate + Myristoyl-CoA → CoA + 1-tetradecanoyl-sn-glycerol 3-phosphate  (cytosol)
   Genes: RGE_RS20090 and RGE_RS09085

27. myristoyl-1-acylglycerol-3-phosphate O-acyltransferase, EC 2.3.1.51
   H+ + Myristoyl-CoA + 1-tetradecanoyl-sn-glycerol 3-phosphate → CoA + 1,2-ditetradecanoyl-sn-glycerol 3-phosphate  (cytosol)
   Genes: RGE_RS20460 and RGE_RS04990 and RGE_RS21280

28. stearyl-ACP:[acyl-carrier-protein] transferase, EC 2.3.1.3
   CoA + H+ + Octodecanoyl-ACP ⇌ strcoa + ACP  (cytosol)
   Genes: RGE_RS20080

29. stearoyl-1-acylglycerol-3-phosphate O-acyltransferase, EC 2.3.1.51
   H+ + strcoa + 1-octadecanoyl-sn-glycerol 3-phosphate → CoA + 1,2-dioctadecanoyl-sn-glycerol 3-phosphate  (cytosol)
   Genes: RGE_RS20460 and RGE_RS04990 and RGE_RS21280

30. 13-methyl-tetra-decanoyl-ACP:[acyl-carrier-protein] transferase, EC 2.3.1.0
   CoA + 2 H+ + 13-methyl-tetra-decanoyl-ACP ⇌ fa3coa + ACP  (cytosol)
   Genes: RGE_RS20080

31. isopentadecanoyl-glycerol-3-phosphate O-acyltransferase, EC 2.3.1.15
   Glycerol-3-phosphate + fa3coa → CoA + 1-isopentadecanoyl-sn-glycerol 3-phosphate  (cytosol)
   Genes: RGE_RS20090 and RGE_RS09085

32. isopentadecanoyl-1-acylglycerol-3-phosphate O-acyltransferase, EC 2.3.1.51
   fa3coa + 1-isopentadecanoyl-sn-glycerol 3-phosphate → CoA + H+ + 1,2-diisopentadecanoyl-sn-glycerol 3-phosphate  (cytosol)
   Genes: RGE_RS20460 and RGE_RS04990 and RGE_RS21280

33. isopentadecanoyl-Diacylglycerol kinase, EC 2.7.1.107
   ATP + 1,2-Diisopentadecanoyl-sn-glycerol ⇌ ADP + 1,2-diisopentadecanoyl-sn-glycerol 3-phosphate  (cytosol)
   Genes: RGE_RS13700

34. isopentadecanoyl-phosphatidate cytidylyltransferase, EC 2.7.7.41
   CTP + 1,2-diisopentadecanoyl-sn-glycerol 3-phosphate ⇌ PPi + H+ + CDP-1,2-diisopentadecanoylglycerol  (cytosol)
   Genes: RGE_RS13290 and RGE_RS04985

35. isopentadecanoyl-CDPdiacylglycerol:sn-glycerol-3-phosphate 3-phosphatidyltransferase, EC 2.7.8.5
   Glycerol-3-phosphate + CDP-1,2-diisopentadecanoylglycerol ⇌ CMP + Diisopentadecanoylphosphatidylglycerophosphate  (cytosol)
   Genes: RGE_RS07985

36. isopentadecanoyl-Phosphatidylglycerophosphate phosphohydrolase, EC 3.1.3.27
   H2O + Diisopentadecanoylphosphatidylglycerophosphate → Phosphate + H+ + Diisopentadecanoylphosphatidylglycerol  (cytosol)
   Genes: RGE_RS22095

37. isopentadecanoyl-CDPdiacylglycerol-serine O-phosphatidyltransferase, EC 2.7.8.8
   L-Serine + CDP-1,2-diisopentadecanoylglycerol → CMP + 2 H+ + Diisopentadecanoylphosphatidylserine  (cytosol)
   Genes: RGE_RS10670 and RGE_RS13660

38. isopentadecanoyl-phosphatidylserine decarboxylase, EC 4.1.1.65
   2 H+ + Diisopentadecanoylphosphatidylserine ⇌ CO2 + Diisopentadecanoylphosphatidylethanolamine  (cytosol)
   Genes: RGE_RS19960

39. 2-methylbutanoyl-CoA:[acyl-carrier-protein] transferase, EC 2.3.1.0
   2-Methylbutyryl-CoA + ACP ⇌ CoA + H+ + 2-methylbutyryl-ACP  (cytosol)
   Genes: RGE_RS20080

40. 4-methyl-3-oxo-hexanoyl-ACP:malonyl-[acyl-carrier-protein] C-acyltransferase (decarboxylating), EC 2.3.1.0
   Malonyl-acyl-carrierprotein- + 2-methylbutyryl-ACP → CO2 + ACP + 4-methyl-3-oxo-hexanoyl-ACP  (cytosol)
   Genes: RGE_RS20085 and RGE_RS08490 and RGE_RS20065 and RGE_RS08980

41. 2-methylpropionyl-CoA:[acyl-carrier-protein] transferase, EC 2.3.1.0
   Isobutyryl-CoA + ACP ⇌ CoA + H+ + isobutyryl-ACP  (cytosol)
   Genes: RGE_RS20080

42. 2-methylpropionyl-ACP:malonyl-[acyl-carrier-protein] C-acyltransferase (decarboxylating), EC 2.3.1.0
   Malonyl-acyl-carrierprotein- + isobutyryl-ACP → CO2 + ACP + 4-methyl-3-oxo-pentanoyl-ACP  (cytosol)
   Genes: RGE_RS20065 and RGE_RS08490 and RGE_RS08980 and RGE_RS20085

43. 14-methyl-hexa-decanoyl-ACP:[acyl-carrier-protein] transferase, EC 2.3.1.0
   CoA + 2 H+ + 14-methyl-hexa-decanoyl-ACP ⇌ fa12coa + ACP  (cytosol)
   Genes: RGE_RS20080

44. anteisoheptadecanoyl-1-acylglycerol-3-phosphate O-acyltransferase, EC 2.3.1.51
   fa12coa + 1-anteisoheptadecanoyl-sn-glycerol 3-phosphate → CoA + H+ + 1,2-dianteisoheptadecanoyl-sn-glycerol 3-phosphate  (cytosol)
   Genes: RGE_RS20460 and RGE_RS04990 and RGE_RS21280

45. anteisoheptadecanoyl-Diacylglycerol kinase, EC 2.7.1.107
   ATP + 1,2-Dianteisoheptadecanoyl-sn-glycerol ⇌ ADP + 1,2-dianteisoheptadecanoyl-sn-glycerol 3-phosphate  (cytosol)
   Genes: RGE_RS13700

46. anteisoheptadecanoyl-phosphatidate cytidylyltransferase, EC 2.7.7.41
   CTP + 1,2-dianteisoheptadecanoyl-sn-glycerol 3-phosphate ⇌ PPi + H+ + CDP-1,2-dianteisoheptadecanoylglycerol  (cytosol)
   Genes: RGE_RS13290 and RGE_RS04985

47. anteisoheptadecanoyl-CDPdiacylglycerol-serine O-phosphatidyltransferase, EC 2.7.8.8
   L-Serine + CDP-1,2-dianteisoheptadecanoylglycerol → CMP + 2 H+ + Dianteisoheptadecanoylphosphatidylserine  (cytosol)
   Genes: RGE_RS10670 and RGE_RS13660

48. anteisoheptadecanoyl-phosphatidylserine decarboxylase, EC 4.1.1.65
   2 H+ + Dianteisoheptadecanoylphosphatidylserine ⇌ CO2 + Dianteisoheptadecanoylphosphatidylethanolamine  (cytosol)
   Genes: RGE_RS19960

49. anteisoheptadecanoyl-CDPdiacylglycerol:sn-glycerol-3-phosphate 3-phosphatidyltransferase, EC 2.7.8.5
   Glycerol-3-phosphate + CDP-1,2-dianteisoheptadecanoylglycerol ⇌ CMP + Dianteisoheptadecanoylphosphatidylglycerophosphate  (cytosol)
   Genes: RGE_RS07985

50. anteisoheptadecanoyl-Phosphatidylglycerophosphate phosphohydrolase, EC 3.1.3.27
   H2O + Dianteisoheptadecanoylphosphatidylglycerophosphate → Phosphate + H+ + Dianteisoheptadecanoylphosphatidylglycerol  (cytosol)
   Genes: RGE_RS22095

51. anteisoheptadecanoyl-glycerol-3-phosphate O-acyltransferase, EC 2.3.1.15
   Glycerol-3-phosphate + fa12coa → CoA + 1-anteisoheptadecanoyl-sn-glycerol 3-phosphate  (cytosol)
   Genes: RGE_RS20090 and RGE_RS09085

52. 12-methyl-tetra-decanoyl-ACP:[acyl-carrier-protein] transferase, EC 2.3.1.0
   CoA + 2 H+ + 12-methyl-tetra-decanoyl-ACP ⇌ fa4coa + ACP  (cytosol)
   Genes: RGE_RS20080

53. anteisopentadecanoyl-glycerol-3-phosphate O-acyltransferase, EC 2.3.1.15
   Glycerol-3-phosphate + fa4coa → CoA + 1-anteisopentadecanoyl-sn-glycerol 3-phosphate  (cytosol)
   Genes: RGE_RS20090 and RGE_RS09085

54. anteisopentadecanoyl-1-acylglycerol-3-phosphate O-acyltransferase, EC 2.3.1.51
   fa4coa + 1-anteisopentadecanoyl-sn-glycerol 3-phosphate → CoA + H+ + 1,2-dianteisopentadecanoyl-sn-glycerol 3-phosphate  (cytosol)
   Genes: RGE_RS20460 and RGE_RS04990 and RGE_RS21280

55. anteisopentadecanoyl-phosphatidate cytidylyltransferase, EC 2.7.7.41
   CTP + 1,2-dianteisopentadecanoyl-sn-glycerol 3-phosphate ⇌ PPi + H+ + CDP-1,2-dianteisopentadecanoylglycerol  (cytosol)
   Genes: RGE_RS13290 and RGE_RS04985

56. anteisopentadecanoyl-CDPdiacylglycerol-serine O-phosphatidyltransferase, EC 2.7.8.8
   L-Serine + CDP-1,2-dianteisopentadecanoylglycerol → CMP + 2 H+ + Dianteisopentadecanoylphosphatidylserine  (cytosol)
   Genes: RGE_RS10670 and RGE_RS13660

57. anteisopentadecanoyl-phosphatidylserine decarboxylase, EC 4.1.1.65
   2 H+ + Dianteisopentadecanoylphosphatidylserine ⇌ CO2 + Dianteisopentadecanoylphosphatidylethanolamine  (cytosol)
   Genes: RGE_RS19960

58. anteisopentadecanoyl-CDPdiacylglycerol:sn-glycerol-3-phosphate 3-phosphatidyltransferase, EC 2.7.8.5
   Glycerol-3-phosphate + CDP-1,2-dianteisopentadecanoylglycerol ⇌ CMP + Dianteisopentadecanoylphosphatidylglycerophosphate  (cytosol)
   Genes: RGE_RS07985

59. anteisopentadecanoyl-Phosphatidylglycerophosphate phosphohydrolase, EC 3.1.3.27
   H2O + Dianteisopentadecanoylphosphatidylglycerophosphate → Phosphate + H+ + Dianteisopentadecanoylphosphatidylglycerol  (cytosol)
   Genes: RGE_RS22095

60. anteisopentadecanoyl-Diacylglycerol kinase, EC 2.7.1.107
   ATP + 1,2-Dianteisopentadecanoyl-sn-glycerol ⇌ ADP + 1,2-dianteisopentadecanoyl-sn-glycerol 3-phosphate  (cytosol)
   Genes: RGE_RS13700

61. 12-methyl-tridecanoyl-ACP:[acyl-carrier-protein] transferase, EC 2.3.1.0
   CoA + 2 H+ + 12-methyl-tridecanoyl-ACP ⇌ fa1coa + ACP  (cytosol)
   Genes: RGE_RS20080

62. isotetradecanoyl-1-acylglycerol-3-phosphate O-acyltransferase, EC 2.3.1.51
   fa1coa + 1-isotetradecanoyl-sn-glycerol 3-phosphate → CoA + H+ + 1,2-diisotetradecanoyl-sn-glycerol 3-phosphate  (cytosol)
   Genes: RGE_RS20460 and RGE_RS04990 and RGE_RS21280

63. isotetradecanoyl-phosphatidate cytidylyltransferase, EC 2.7.7.41
   CTP + 1,2-diisotetradecanoyl-sn-glycerol 3-phosphate ⇌ PPi + H+ + CDP-1,2-diisotetradecanoylglycerol  (cytosol)
   Genes: RGE_RS13290 and RGE_RS04985

64. isotetradecanoyl-CDPdiacylglycerol-serine O-phosphatidyltransferase, EC 2.7.8.8
   L-Serine + CDP-1,2-diisotetradecanoylglycerol → CMP + 2 H+ + Diisotetradecanoylphosphatidylserine  (cytosol)
   Genes: RGE_RS10670 and RGE_RS13660

65. isotetradecanoyl-phosphatidylserine decarboxylase, EC 4.1.1.65
   2 H+ + Diisotetradecanoylphosphatidylserine ⇌ CO2 + Diisotetradecanoylphosphatidylethanolamine  (cytosol)
   Genes: RGE_RS19960

66. isotetradecanoyl-CDPdiacylglycerol:sn-glycerol-3-phosphate 3-phosphatidyltransferase, EC 2.7.8.5
   Glycerol-3-phosphate + CDP-1,2-diisotetradecanoylglycerol ⇌ CMP + Diisotetradecanoylphosphatidylglycerophosphate  (cytosol)
   Genes: RGE_RS07985

67. isotetradecanoyl-Phosphatidylglycerophosphate phosphohydrolase, EC 3.1.3.27
   H2O + Diisotetradecanoylphosphatidylglycerophosphate → Phosphate + H+ + Diisotetradecanoylphosphatidylglycerol  (cytosol)
   Genes: RGE_RS22095

68. isotetradecanoyl-Diacylglycerol kinase, EC 2.7.1.107
   ATP + 1,2-Diisotetradecanoyl-sn-glycerol ⇌ ADP + 1,2-diisotetradecanoyl-sn-glycerol 3-phosphate  (cytosol)
   Genes: RGE_RS13700

69. isotetradecanoyl-glycerol-3-phosphate O-acyltransferase, EC 2.3.1.15
   Glycerol-3-phosphate + fa1coa → CoA + 1-isotetradecanoyl-sn-glycerol 3-phosphate  (cytosol)
   Genes: RGE_RS20090 and RGE_RS09085

70. 15-methyl-hexa-decanoyl-ACP:[acyl-carrier-protein] transferase, EC 2.3.1.0
   CoA + 2 H+ + 15-methyl-hexa-decanoyl-ACP ⇌ fa11coa + ACP  (cytosol)
   Genes: RGE_RS20080

71. isoheptadecanoyl-glycerol-3-phosphate O-acyltransferase, EC 2.3.1.15
   Glycerol-3-phosphate + fa11coa → CoA + 1-isoheptadecanoyl-sn-glycerol 3-phosphate  (cytosol)
   Genes: RGE_RS20090 and RGE_RS09085

72. isoheptadecanoyl-1-acylglycerol-3-phosphate O-acyltransferase, EC 2.3.1.51
   fa11coa + 1-isoheptadecanoyl-sn-glycerol 3-phosphate → CoA + H+ + 1,2-diisoheptadecanoyl-sn-glycerol 3-phosphate  (cytosol)
   Genes: RGE_RS20460 and RGE_RS04990 and RGE_RS21280

73. isoheptadecanoyl-Diacylglycerol kinase, EC 2.7.1.107
   ATP + 1,2-Diisoheptadecanoyl-sn-glycerol ⇌ ADP + 1,2-diisoheptadecanoyl-sn-glycerol 3-phosphate  (cytosol)
   Genes: RGE_RS13700

74. isoheptadecanoyl-phosphatidate cytidylyltransferase, EC 2.7.7.41
   CTP + 1,2-diisoheptadecanoyl-sn-glycerol 3-phosphate ⇌ PPi + H+ + CDP-1,2-diisoheptadecanoylglycerol  (cytosol)
   Genes: RGE_RS13290 and RGE_RS04985

75. isoheptadecanoyl-CDPdiacylglycerol-serine O-phosphatidyltransferase, EC 2.7.8.8
   L-Serine + CDP-1,2-diisoheptadecanoylglycerol → CMP + 2 H+ + Diisoheptadecanoylphosphatidylserine  (cytosol)
   Genes: RGE_RS10670 and RGE_RS13660

76. isoheptadecanoyl-phosphatidylserine decarboxylase, EC 4.1.1.65
   2 H+ + Diisoheptadecanoylphosphatidylserine ⇌ CO2 + Diisoheptadecanoylphosphatidylethanolamine  (cytosol)
   Genes: RGE_RS19960

77. isoheptadecanoyl-CDPdiacylglycerol:sn-glycerol-3-phosphate 3-phosphatidyltransferase, EC 2.7.8.5
   Glycerol-3-phosphate + CDP-1,2-diisoheptadecanoylglycerol ⇌ CMP + Diisoheptadecanoylphosphatidylglycerophosphate  (cytosol)
   Genes: RGE_RS07985

78. isoheptadecanoyl-Phosphatidylglycerophosphate phosphohydrolase, EC 3.1.3.27
   H2O + Diisoheptadecanoylphosphatidylglycerophosphate → Phosphate + H+ + Diisoheptadecanoylphosphatidylglycerol  (cytosol)
   Genes: RGE_RS22095

79. 3-methylbutanoyl-CoA:[acyl-carrier-protein] transferase, EC 2.3.1.0
   Isovaleryl-CoA + ACP ⇌ CoA + H+ + isovaleryl-ACP  (cytosol)
   Genes: RGE_RS20080

80. 3-methylbutanoyl-ACP:malonyl-[acyl-carrier-protein] C-acyltransferase (decarboxylating), EC 2.3.1.0
   Malonyl-acyl-carrierprotein- + isovaleryl-ACP → CO2 + ACP + 5-methyl-3-oxo-hexanoyl-ACP  (cytosol)
   Genes: RGE_RS20085 and RGE_RS08490 and RGE_RS20065 and RGE_RS08980

81. 5-methyl-3-oxo-hexanoyl-ACP:NADP+ oxidoreductase, EC 1.1.1.0
   NADPH + H+ + 5-methyl-3-oxo-hexanoyl-ACP ⇌ NADP + 5-methyl-3-hydroxy-hexanoyl-ACP  (cytosol)
   Genes: RGE_RS20555 and RGE_RS10615 and RGE_RS14510 and RGE_RS03125 and RGE_RS14435 and RGE_RS00620 and RGE_RS23415 and RGE_RS09775 and RGE_RS18780 and RGE_RS20075 and RGE_RS14515 and RGE_RS11895

82. 5-methyl-3-hydroxy-hexanoyl-ACP hydro-lyase, EC 4.2.1.0
   5-methyl-3-hydroxy-hexanoyl-ACP → H2O + 5-methyl-trans-hex-2-enoyl-ACP  (cytosol)

83. 5-methyl-trans-hex-2-enoyl-ACP:NAD+ oxidoreductase (A-specific), EC 1.3.1.0
   NADH + H+ + 5-methyl-trans-hex-2-enoyl-ACP → NAD + 5-methyl-hexanoyl-ACP  (cytosol)
   Genes: RGE_RS13780

84. 5-methyl-hexanoyl-ACP:malonyl-[acyl-carrier-protein] C-acyltransferase (decarboxylating), EC 2.3.1.0
   Malonyl-acyl-carrierprotein- + 5-methyl-hexanoyl-ACP → CO2 + ACP + 7-methyl-3-oxo-octanoyl-ACP  (cytosol)
   Genes: RGE_RS20065 and RGE_RS08490 and RGE_RS08980 and RGE_RS20085

85. 7-methyl-3-oxo-octanoyl-ACP:NADP+ oxidoreductase, EC 1.1.1.0
   NADPH + H+ + 7-methyl-3-oxo-octanoyl-ACP ⇌ NADP + 7-methyl-3-hydroxy-octanoyl-ACP  (cytosol)
   Genes: RGE_RS20555 and RGE_RS03125 and RGE_RS14435 and RGE_RS14510 and RGE_RS10615 and RGE_RS00620 and RGE_RS23415 and RGE_RS09775 and RGE_RS18780 and RGE_RS20075 and RGE_RS14515 and RGE_RS11895

86. 7-methyl-3-hydroxy-octanoyl-ACP hydro-lyase, EC 4.2.1.0
   7-methyl-3-hydroxy-octanoyl-ACP → H2O + 7-methyl-trans-oct-2-enoyl-ACP  (cytosol)

87. 7-methyl-trans-oct-2-enoyl-ACP:NAD+ oxidoreductase (A-specific), EC 1.3.1.0
   NADH + H+ + 7-methyl-trans-oct-2-enoyl-ACP → NAD + 7-methyl-octanoyl-ACP  (cytosol)
   Genes: RGE_RS13780

88. 7-methyl-octanoyl-ACP:malonyl-[acyl-carrier-protein] C-acyltransferase (decarboxylating), EC 2.3.1.0
   Malonyl-acyl-carrierprotein- + 7-methyl-octanoyl-ACP → CO2 + ACP + 9-methyl-3-oxo-decanoyl-ACP  (cytosol)
   Genes: RGE_RS20065 and RGE_RS08490 and RGE_RS08980 and RGE_RS20085

89. 9-methyl-3-oxo-decanoyl-ACP:NADP+ oxidoreductase, EC 1.1.1.0
   NADPH + H+ + 9-methyl-3-oxo-decanoyl-ACP ⇌ NADP + 9-methyl-3-hydroxy-decanoyl-ACP  (cytosol)
   Genes: RGE_RS20555 and RGE_RS03125 and RGE_RS14435 and RGE_RS14510 and RGE_RS10615 and RGE_RS00620 and RGE_RS23415 and RGE_RS09775 and RGE_RS18780 and RGE_RS20075 and RGE_RS14515 and RGE_RS11895

90. 9-methyl-3-hydroxy-decanoyl-ACP hydro-lyase, EC 4.2.1.0
   9-methyl-3-hydroxy-decanoyl-ACP → H2O + 9-methyl-trans-dec-2-enoyl-ACP  (cytosol)

91. 9-methyl-trans-dec-2-enoyl-ACP:NAD+ oxidoreductase (A-specific), EC 1.3.1.0
   NADH + H+ + 9-methyl-trans-dec-2-enoyl-ACP → NAD + 9-methyl-decanoyl-ACP  (cytosol)
   Genes: RGE_RS13780

92. 9-methyl-decanoyl-ACP:malonyl-[acyl-carrier-protein] C-acyltransferase (decarboxylating), EC 2.3.1.0
   Malonyl-acyl-carrierprotein- + 9-methyl-decanoyl-ACP → CO2 + ACP + 11-methyl-3-oxo-dodecanoyl-ACP  (cytosol)
   Genes: RGE_RS20065 and RGE_RS08490 and RGE_RS08980 and RGE_RS20085

93. 11-methyl-3-oxo-dodecanoyl-ACP:NADP+ oxidoreductase, EC 1.1.1.0
   NADPH + H+ + 11-methyl-3-oxo-dodecanoyl-ACP ⇌ NADP + 11-methyl-3-hydroxy-dodecanoyl-ACP  (cytosol)
   Genes: RGE_RS20555 and RGE_RS10615 and RGE_RS14435 and RGE_RS03125 and RGE_RS14510 and RGE_RS00620 and RGE_RS23415 and RGE_RS09775 and RGE_RS18780 and RGE_RS20075 and RGE_RS14515 and RGE_RS11895

94. 11-methyl-3-hydroxy-dodecanoyl-ACP hydro-lyase, EC 4.2.1.0
   11-methyl-3-hydroxy-dodecanoyl-ACP → H2O + 11-methyl-trans-dodec-2-enoyl-ACP  (cytosol)

95. 11-methyl-trans-dodec-2-enoyl-ACP:NAD+ oxidoreductase (A-specific), EC 1.3.1.0
   NADH + H+ + 11-methyl-trans-dodec-2-enoyl-ACP → NAD + 11-methyl-dodecanoyl-ACP  (cytosol)
   Genes: RGE_RS13780

96. 11-methyl-dodecanoyl-ACP:malonyl-[acyl-carrier-protein] C-acyltransferase (decarboxylating), EC 2.3.1.0
   Malonyl-acyl-carrierprotein- + 11-methyl-dodecanoyl-ACP → CO2 + ACP + 13-methyl-3-oxo-tetra-decanoyl-ACP  (cytosol)
   Genes: RGE_RS20085 and RGE_RS08490 and RGE_RS20065 and RGE_RS08980

97. 13-methyl-3-oxo-tetra-decanoyl-ACP:NADP+ oxidoreductase, EC 1.1.1.0
   NADPH + H+ + 13-methyl-3-oxo-tetra-decanoyl-ACP ⇌ NADP + 13-methyl-3-hydroxy-tetra-decanoyl-ACP  (cytosol)
   Genes: RGE_RS20555 and RGE_RS10615 and RGE_RS03125 and RGE_RS14510 and RGE_RS14435 and RGE_RS00620 and RGE_RS23415 and RGE_RS09775 and RGE_RS18780 and RGE_RS20075 and RGE_RS14515 and RGE_RS11895

98. 13-methyl-3-hydroxy-tetra-decanoyl-ACP hydro-lyase, EC 4.2.1.0
   13-methyl-3-hydroxy-tetra-decanoyl-ACP → H2O + 13-methyl-trans-tetra-dec-2-enoyl-ACP  (cytosol)

99. 13-methyl-trans-tetra-dec-2-enoyl-ACP:NAD+ oxidoreductase (A-specific), EC 1.3.1.0
   NADH + H+ + 13-methyl-trans-tetra-dec-2-enoyl-ACP → NAD + 13-methyl-tetra-decanoyl-ACP  (cytosol)
   Genes: RGE_RS13780

100. 13-methyl-tetra-decanoyl-ACP:malonyl-[acyl-carrier-protein] C-acyltransferase (decarboxylating), EC 2.3.1.0
   Malonyl-acyl-carrierprotein- + 13-methyl-tetra-decanoyl-ACP → CO2 + ACP + 15-methyl-3-oxo-hexa-decanoyl-ACP  (cytosol)
   Genes: RGE_RS20085 and RGE_RS08490 and RGE_RS20065 and RGE_RS08980

101. 15-methyl-3-oxo-hexa-decanoyl-ACP:NADP+ oxidoreductase, EC 1.1.1.0
   NADPH + H+ + 15-methyl-3-oxo-hexa-decanoyl-ACP ⇌ NADP + 15-methyl-3-hydroxy-hexa-decanoyl-ACP  (cytosol)
   Genes: RGE_RS20555 and RGE_RS03125 and RGE_RS14435 and RGE_RS14510 and RGE_RS10615 and RGE_RS00620 and RGE_RS23415 and RGE_RS09775 and RGE_RS18780 and RGE_RS20075 and RGE_RS14515 and RGE_RS11895

102. 15-methyl-3-hydroxy-hexa-decanoyl-ACP hydro-lyase, EC 4.2.1.0
   15-methyl-3-hydroxy-hexa-decanoyl-ACP → H2O + 15-methyl-trans-hexa-dec-2-enoyl-ACP  (cytosol)

103. 15-methyl-trans-hexa-dec-2-enoyl-ACP:NAD+ oxidoreductase (A-specific), EC 1.3.1.0
   NADH + H+ + 15-methyl-trans-hexa-dec-2-enoyl-ACP → NAD + 15-methyl-hexa-decanoyl-ACP  (cytosol)
   Genes: RGE_RS13780

104. 4-methyl-3-oxo-pentanoyl-ACP:NADP+ oxidoreductase, EC 1.1.1.0
   NADPH + H+ + 4-methyl-3-oxo-pentanoyl-ACP ⇌ NADP + 4-methyl-3-hydroxy-pentanoyl-ACP  (cytosol)
   Genes: RGE_RS20555 and RGE_RS03125 and RGE_RS14435 and RGE_RS14510 and RGE_RS10615 and RGE_RS00620 and RGE_RS23415 and RGE_RS09775 and RGE_RS18780 and RGE_RS20075 and RGE_RS14515 and RGE_RS11895

105. 4-methyl-3-oxo-hexanoyl-ACP:NADP+ oxidoreductase, EC 1.1.1.0
   NADPH + H+ + 4-methyl-3-oxo-hexanoyl-ACP ⇌ NADP + 4-methyl-3-hydroxy-hexanoyl-ACP  (cytosol)
   Genes: RGE_RS20555 and RGE_RS03125 and RGE_RS10615 and RGE_RS14510 and RGE_RS14435 and RGE_RS00620 and RGE_RS23415 and RGE_RS09775 and RGE_RS18780 and RGE_RS20075 and RGE_RS14515 and RGE_RS11895

106. 4-methyl-3-hydroxy-hexanoyl-ACP hydro-lyase, EC 4.2.1.0
   4-methyl-3-hydroxy-hexanoyl-ACP → H2O + 4-methyl-trans-hex-2-enoyl-ACP  (cytosol)

107. 4-methyl-trans-hex-2-enoyl-ACP:NAD+ oxidoreductase (A-specific), EC 1.3.1.0
   NADH + H+ + 4-methyl-trans-hex-2-enoyl-ACP → NAD + 4-methyl-hexanoyl-ACP  (cytosol)
   Genes: RGE_RS13780

108. 4-methyl-hexanoyl-ACP:malonyl-[acyl-carrier-protein] C-acyltransferase (decarboxylating), EC 2.3.1.0
   Malonyl-acyl-carrierprotein- + 4-methyl-hexanoyl-ACP → CO2 + ACP + 6-methyl-3-oxo-octanoyl-ACP  (cytosol)
   Genes: RGE_RS20065 and RGE_RS08490 and RGE_RS08980 and RGE_RS20085

109. 6-methyl-3-oxo-octanoyl-ACP:NADP+ oxidoreductase, EC 1.1.1.0
   NADPH + H+ + 6-methyl-3-oxo-octanoyl-ACP ⇌ NADP + 6-methyl-3-hydroxy-octanoyl-ACP  (cytosol)
   Genes: RGE_RS20555 and RGE_RS10615 and RGE_RS14435 and RGE_RS03125 and RGE_RS14510 and RGE_RS00620 and RGE_RS23415 and RGE_RS09775 and RGE_RS18780 and RGE_RS20075 and RGE_RS14515 and RGE_RS11895

110. 6-methyl-3-hydroxy-octanoyl-ACP hydro-lyase, EC 4.2.1.0
   6-methyl-3-hydroxy-octanoyl-ACP → H2O + 6-methyl-trans-oct-2-enoyl-ACP  (cytosol)

111. 6-methyl-trans-oct-2-enoyl-ACP:NAD+ oxidoreductase (A-specific), EC 1.3.1.0
   NADH + H+ + 6-methyl-trans-oct-2-enoyl-ACP → NAD + 6-methyl-octanoyl-ACP  (cytosol)
   Genes: RGE_RS13780

112. 6-methyl-octanoyl-ACP:malonyl-[acyl-carrier-protein] C-acyltransferase (decarboxylating), EC 2.3.1.0
   Malonyl-acyl-carrierprotein- + 6-methyl-octanoyl-ACP → CO2 + ACP + 8-methyl-3-oxo-decanoyl-ACP  (cytosol)
   Genes: RGE_RS20065 and RGE_RS08490 and RGE_RS08980 and RGE_RS20085

113. 8-methyl-3-oxo-decanoyl-ACP:NADP+ oxidoreductase, EC 1.1.1.0
   NADPH + H+ + 8-methyl-3-oxo-decanoyl-ACP ⇌ NADP + 8-methyl-3-hydroxy-decanoyl-ACP  (cytosol)
   Genes: RGE_RS20555 and RGE_RS10615 and RGE_RS14510 and RGE_RS03125 and RGE_RS14435 and RGE_RS00620 and RGE_RS23415 and RGE_RS09775 and RGE_RS18780 and RGE_RS20075 and RGE_RS14515 and RGE_RS11895

114. 8-methyl-3-hydroxy-decanoyl-ACP hydro-lyase, EC 4.2.1.0
   8-methyl-3-hydroxy-decanoyl-ACP → H2O + 8-methyl-trans-dec-2-enoyl-ACP  (cytosol)

115. 8-methyl-trans-dec-2-enoyl-ACP:NAD+ oxidoreductase (A-specific), EC 1.3.1.0
   NADH + H+ + 8-methyl-trans-dec-2-enoyl-ACP → NAD + 8-methyl-decanoyl-ACP  (cytosol)
   Genes: RGE_RS13780

116. 8-methyl-decanoyl-ACP:malonyl-[acyl-carrier-protein] C-acyltransferase (decarboxylating), EC 2.3.1.0
   Malonyl-acyl-carrierprotein- + 8-methyl-decanoyl-ACP → CO2 + ACP + 10-methyl-3-oxo-dodecanoyl-ACP  (cytosol)
   Genes: RGE_RS20085 and RGE_RS08490 and RGE_RS20065 and RGE_RS08980

117. 10-methyl-3-oxo-dodecanoyl-ACP:NADP+ oxidoreductase, EC 1.1.1.0
   NADPH + H+ + 10-methyl-3-oxo-dodecanoyl-ACP ⇌ NADP + 10-methyl-3-hydroxy-dodecanoyl-ACP  (cytosol)
   Genes: RGE_RS20555 and RGE_RS10615 and RGE_RS03125 and RGE_RS14510 and RGE_RS14435 and RGE_RS00620 and RGE_RS23415 and RGE_RS09775 and RGE_RS18780 and RGE_RS20075 and RGE_RS14515 and RGE_RS11895

118. 10-methyl-3-hydroxy-dodecanoyl-ACP hydro-lyase, EC 4.2.1.0
   10-methyl-3-hydroxy-dodecanoyl-ACP → H2O + 10-methyl-trans-dodec-2-enoyl-ACP  (cytosol)